One subsystem of 523796.83 (emmamglass/PATHGENN), a genome-scale metabolic model of Staphylococcus aureus subsp. aureus ST398: 4 reactions and 1 gene.
The model file names no subsystems; reactions are grouped by the subsystem or pathway that their identifiers have in BiGG, VMH, KEGG or MetaCyc, so a group may be only a fragment of its pathway.
The model names genes by KEGG entries, such as cbb:CLD_2374. These are probably homologs, not this organism's own genes.

1. Glycochenodeoxycholate amidohydrolase, EC 3.5.1.24
   Glycochenodeoxycholate + H2O <-> Chenodiol + Glycine  (cytosol)
   Genes: cbb:CLD_2374

2. Glycocholate amidohydrolase, EC 3.5.1.24
   Glycocholate + H2O <-> Cholate + Glycine  (cytosol)
   Genes: cbb:CLD_2374

3. Taurocholate amidohydrolase, EC 3.5.1.24
   Taurocholate + H2O <-> Taurine + Cholate  (cytosol)
   Genes: cbb:CLD_2374

4. chenodeoxycholoyltaurine amidohydrolase, EC 3.5.1.24, 3.5.1.74
   Taurochenodeoxycholate + H2O <-> Taurine + Chenodiol  (cytosol)
   Genes: cbb:CLD_2374

Subsystem: Primary bile acid biosynthesis